40520.94 (emmamglass/ProbioticsAndWomensHealth): Peptidoglycan biosynthesis
Organism: Blautia obeum
6 reactions and 12 genes.
The model file names no subsystems; reactions are grouped by the subsystem or pathway that their identifiers have in BiGG, VMH, KEGG or MetaCyc, so a group may be only a fragment of its pathway.
Gene identifiers with a prefix, such as byl:A4V09_11710, appear to be sequence matches in KEGG and can belong to other species.

reaction | equation | compartment | EC | gene rule | PMID
rxn03901_c: Undecaprenyl-diphosphate phosphohydrolase | Bactoprenyl diphosphate + H2O → Undecaprenylphosphate + Phosphate + 2 H+ | cytosol | 3.6.1.27 | byl:A4V09_11710 or rob:CK5_34110 or cari:FNU76_10650 or rob:CK5_27890 | -
rxn03903_c: Udpmurac(Oyl-L-Ala-D-Gamma-Glu-L-Lys-D-Ala-D-Ala):Undecaprenyl-Phosphate Phospho-N-Acetylmuramoyl-Pentapeptide-Transferase | UDPMurAc(oyl-L-Ala-D-gamma-Glu-L-Lys-D-Ala-D-Ala) + Undecaprenylphosphate ⇌ MurAc(oyl-L-Ala-D-gamma-Glu-L-Lys-D-Ala-D-Ala)-diphospho- undecaprenol + UMP | cytosol | 2.7.8.13 | rob:CK5_17590 | -
rxn03904_c: Udp-N-Acetylmuramoyl-L-Alanyl-Gamma-D-Glutamyl-Meso-2,6-Diaminopimeloyl-D-Alanyl-D-Alanine:Undecaprenyl-Phosphate Phospho-N-Acetylmuramoyl-Pentapeptide-Transferase | UDP-N-acetylmuramoyl-L-alanyl-D-glutamyl-6-carboxy-L-lysyl-D-alanyl- D-alanine + Undecaprenylphosphate ⇌ Undecaprenyl-diphospho-N-acetylmuramoyl-L-alanyl-D-glutamyl-meso-2-6-diaminopimeloyl-D-alanyl-D-alanine + UMP | cytosol | 2.7.8.13 | rob:CK5_17590 | -
rxn03408_c: Udp-N-Acetyl-D-Glucosamine:Undecaprenyl-Diphospho-N-Acetylmuramoyl-L-Alanyl-Gamma-D-Glutamyl-Meso-2,6-Diaminopimeloyl-D-Alanyl-D-Alanine 4-Beta-N-Acetylglucosaminlytransferase | Undecaprenyl-diphospho-N-acetylmuramoyl-L-alanyl-D-glutamyl-meso-2-6-diaminopimeloyl-D-alanyl-D-alanine + UDP-N-acetylglucosamine ⇌ Undecaprenyl-diphospho-N-acetylmuramoyl--N-acetylglucosamine-L-ala-D-glu-meso-2-6-diaminopimeloyl-D-ala-D-ala + UDP | cytosol | 2.4.1.227 | lxy:O159_16300 or rob:CK5_02150 | -
rxn03933_c: Udp-N-Acetyl-D-Glucosamine:N-Acetyl-Alpha-D-Muramyl(Oyl-L-Ala-Gamma-D-Glu-L-Lys-D-Ala-D-Ala)-Diphosphoundecaprenol 4-Beta-N-Acetylglucosaminlytransferase | UDP-N-acetylglucosamine + MurAc(oyl-L-Ala-D-gamma-Glu-L-Lys-D-Ala-D-Ala)-diphospho- undecaprenol ⇌ Undecaprenyl-diphospho-N-acetylmuramoyl-(N-acetylglucosamine)-L-alanyl-gamma-D-glutamyl-L-lysyl-D-alanyl-D-alanine + UDP | cytosol | 2.4.1.227 | lxy:O159_16300 or rob:CK5_02150 | -
rxn03140_c: Udp-N-Acetylmuramoyl-L-Alanyl-D-Glutamyl-L-Lysine:Alanyl-D-Alanine Ligase (Adp-Forming) | UDP-N-acetylmuramoyl-L-alanyl-D-glutamyl-L-lysine + ATP + Ala-Ala ⇌ UDP-N-acetylmuramoyl-L-alanyl-D-glutamyl-L-lysyl-D-alanyl-D-alanine + ADP + Phosphate + H+ | cytosol | 6.3.2.10 | dsf:UWK_01734 or rob:CK5_15220 or slac:SKTS_14590 or halk:CUU95_12670 or hmo:HM1_1592 | -